Folate biosynthesis in Gardnerella sp. 26-12
Subsystem of 1841133.4 (emmamglass/bacterialvaginosis_interactions), a genome-scale metabolic model of Gardnerella sp. 26-12. It holds 12 reactions and 6 genes.
The model file names no subsystems; reactions are grouped by the subsystem or pathway that their identifiers have in BiGG, VMH, KEGG or MetaCyc, so a group may be only a fragment of its pathway.
The model names genes by KEGG entries, such as fmo:C4N19_01830. These are probably homologs, not this organism's own genes.

1. Gtp 8,9-Hydrolase (rxn00302_c), EC 3.5.4.16
   H2O + GTP -> Formamidopyrimidine nucleoside triphosphate + H+  (cytosol)
   Genes: fmo:C4N19_01830

2. Formamidopyrimidine Nucleoside Triphosphate Amidohydrolase (rxn03419_c), EC 3.5.4.16
   H2O + Formamidopyrimidine nucleoside triphosphate <-> Formate + 2,5-Diaminopyrimidine nucleoside triphosphate + H+  (cytosol)
   Genes: fmo:C4N19_01830

3. 2,5-Diaminopyrimidine Nucleoside Triphosphate Mutase (rxn03421_c), EC 3.5.4.16
   2,5-Diaminopyrimidine nucleoside triphosphate <-> 2,5-Diamino-6-(5'-triphosphoryl-3',4'-trihydroxy-2'-oxopentyl)- amino-4-oxopyrimidine  (cytosol)
   Genes: fmo:C4N19_01830

4. 2-Amino-4-Hydroxy-6-(Erythro-1,2,3-Trihydroxypropyl) Dihydropteridine Triphosphate Hydrolase (rxn03174_c), EC 3.5.4.16
   2,5-Diamino-6-(5'-triphosphoryl-3',4'-trihydroxy-2'-oxopentyl)- amino-4-oxopyrimidine -> 7,8-Dihydroneopterin 3'-triphosphate + H2O  (cytosol)
   Genes: fmo:C4N19_01830

5. Molybdenum Cofactor Biosynthesis Protein 1 (rxn24829_c), EC 4.1.99.18
   H2O + GTP -> 8-amino-2,12,12-trihydroxy-4,4a,5a,6,9,10,11,11a,12,12a-decahydro-[1,3,2]dioxaphosphinino[4',5':5,6]pyrano[3,2-g]pteridine 2-oxide + PPi + H+  (cytosol)
   Genes: mtuh:I917_06110

6. Dihydroneopterin Aldolase (rxn30368_c), EC 4.1.2.25
   Dihydroneopterin <-> Glycolaldehyde + 6-hydroxymethyl dihydropterin  (cytosol)
   Genes: gvg:HMPREF0421_20443

7. 2-amino-4-hydroxy-6-hydroxymethyldihydropteridine diphosphokinase (rxn30396_c), EC 2.7.6.3
   6-hydroxymethyl dihydropterin + ATP <-> 2-Amino-4-hydroxy-6-hydroxymethyl-7-8-dihydropteridinediphosphate + AMP + 2 H+  (cytosol)
   Genes: gvg:HMPREF0421_20443

8. (2-amino-4-hydroxy-7,8-dihydropteridin-6-yl)methyl-diphosphate:4-aminobenzoate 2-amino-4-hydroxydihydropteridine-6-methenyltransferase (rxn30380_c), EC 2.5.1.15
   ABEE + 2-Amino-4-hydroxy-6-hydroxymethyl-7-8-dihydropteridinediphosphate -> PPi + Dihydropteroate  (cytosol)
   Genes: gva:HMPREF0424_0665

9. 7,8-dihydrofolate synthetase (rxn19488_c), EC 6.3.2.12, 6.3.2.17
   Dihydropteroate + ATP + L-Glutamate -> Dihydrofolate + ADP + Phosphate + H+  (cytosol)
   Genes: gva:HMPREF0424_0464

10. 2-Amino-4-hydroxy-6-hydroxymethyl-7,8-dihydropteridine:4- (rxn30369_c), EC 2.5.1.15
   ABEE + 6-hydroxymethyl dihydropterin <-> H2O + Dihydropteroate  (cytosol)
   Genes: gva:HMPREF0424_0665

11. Aminodeoxychorismate Synthase (rxn20499_c), EC 2.6.1.85
   L-Glutamine + Chorismate <-> ADC + L-Glutamate  (cytosol)
   Genes: roa:Pd630_LPD03332

12. 4-amino-4-deoxychorismate pyruvate-lyase (rxn03841_c), EC 4.1.3.38
   ADC -> Pyruvate + H+ + ABEE  (cytosol)

Genes: gva:HMPREF0424_0464, fmo:C4N19_01830, mtuh:I917_06110, gvg:HMPREF0421_20443, gva:HMPREF0424_0665, roa:Pd630_LPD03332